Glycolysis / Gluconeogenesis in an organism or community that the file does not name
Subsystem of SRR9275472.asm1 (Gibbons-Lab/2021_microbiome_course_data), a genome-scale metabolic model of an organism or community that the file does not name. It holds 23 reactions and 24 genes.
The model file names no subsystems; reactions are grouped by the subsystem or pathway that their identifiers have in BiGG, VMH, KEGG or MetaCyc, so a group may be only a fragment of its pathway.

reaction | equation | compartment | EC | gene rule | PMID
ALCD2y: Alcohol dehydrogenase (ethanol, NADP) | Ethanol + NADP+ ⇌ Acetaldehyde + H+ + NADPH | cytosol | 1.1.1.1, 1.1.1.184, 1.1.1.2, 1.1.1.21, 1.1.1.71 | k141_20_39 or k141_69_87 or k141_9_8 | -
ENO: Enolase | D-Glycerate 2-phosphate ⇌ H2O + Phosphoenolpyruvate | cytosol | 4.2.1.11 | k141_69_151 | -
PYK: Pyruvate kinase | ADP + H+ + Phosphoenolpyruvate → ATP + Pyruvate | cytosol | 2.7.1.40 | k141_69_185 | -
LDH_L: L-lactate dehydrogenase | L-Lactate + NAD+ ⇌ H+ + NADH + Pyruvate | cytosol | 1.1.1.27 | k141_20_23 or k141_70_50 or (k141_20_23 and k141_70_50) | -
PDH: Pyruvate dehydrogenase | CoA + NAD+ + Pyruvate → Acetyl-CoA + CO2 + NADH | cytosol | 1.2.1.51, 1.2.4.1, 1.8.1.4, 2.3.1.12 | k141_69_98 or k141_75_3 | -
FBA: Fructose-bisphosphate aldolase | D-Fructose 1,6-bisphosphate ⇌ Dihydroxyacetone phosphate + Glyceraldehyde 3-phosphate | cytosol | 4.1.2.13 | k141_83_73 | -
TPI: Triose-phosphate isomerase | Dihydroxyacetone phosphate ⇌ Glyceraldehyde 3-phosphate | cytosol | 5.3.1.1 | k141_70_47 or k141_70_48 | -
GAPD: Glyceraldehyde-3-phosphate dehydrogenase | Glyceraldehyde 3-phosphate + NAD+ + Phosphate ⇌ 3-Phospho-D-glyceroyl phosphate + H+ + NADH | cytosol | 1.2.1.12, 1.2.1.59 | k141_50_86 | -
GAPDi_nadp: Glyceraldehyde-3-phosphate dehydrogenase (NAD(P)+) (phosphorylating) | 3-Phospho-D-glyceroyl phosphate + H+ + NADPH → Glyceraldehyde 3-phosphate + NADP+ + Phosphate | cytosol | 1.2.1.13, 1.2.1.59 | k141_50_86 | -
PGK: Phosphoglycerate kinase | 3-Phospho-D-glycerate + ATP ⇌ 3-Phospho-D-glyceroyl phosphate + ADP | cytosol | 2.7.2.3 | k141_70_47 | -
FBP: Fructose-bisphosphatase | D-Fructose 1,6-bisphosphate + H2O → D-Fructose 6-phosphate + Phosphate | cytosol | 3.1.3.11 | k141_62_45 | -
G6PI3: Glucose 6 phosphate isomerase | Beta D glucose 6 phosphate ⇌ D-Fructose 6-phosphate | cytosol | 5.3.1.9 | k141_9_31 | -
PGI: Glucose-6-phosphate isomerase | D-Glucose 6-phosphate ⇌ D-Fructose 6-phosphate | cytosol | 5.3.1.9 | k141_9_31 | -
PGI1c: Glucose-6-phosphateisomerase,glycosome | Alpha-D-glucose 6 phosphate ⇌ D-Fructose 6-phosphate | cytosol | - | k141_9_31 | -
G1PP: Glucose-1-phosphatase | D-Glucose 1-phosphate + H2O → D-Glucose + Phosphate | cytosol | 3.1.3.10 | k141_69_132 | -
HEX1: Hexokinase (D-glucose:ATP) | ATP + D-Glucose → ADP + D-Glucose 6-phosphate + H+ | cytosol | 2.7.1.1, 2.7.1.2 | k141_37_81 or k141_42_2 | -
G6PP: Glucose-6-phosphate phosphatase | D-Glucose 6-phosphate + H2O → D-Glucose + Phosphate | cytosol | 3.1.3.58, 3.1.3.9 | k141_42_2 or k141_69_132 | -
GCCc: Glycine-cleavage complex | Dihydrolipolprotein H2S2X + NAD+ → H+ + Lipoylprotein S2X + NADH | cytosol | 1.8.1.4 | k141_69_98 or k141_75_3 or (k141_28_8 and k141_75_3) | -
GLGC: Glucose-1-phosphate adenylyltransferase | ATP + D-Glucose 1-phosphate + H+ → ADPglucose + Diphosphate | cytosol | 2.7.7.27 | k141_11_37 | -
GLUKA_1: Glucokinase/hexokinase (glc-A) | ATP + Alpha D-glucose → ADP + Alpha-D-glucose 6 phosphate + H+ | cytosol | - | k141_37_81 | -
PGM: Phosphoglycerate mutase | D-Glycerate 2-phosphate ⇌ 3-Phospho-D-glycerate | cytosol | 5.4.2.1, 5.4.2.11, 5.4.2.12 | k141_11_19 or k141_37_117 | -
GLBRAN2: 1,4-alpha-glucan branching enzyme (glycogen -> bglycogen) | Glycogen C6H10O5 → Branching glycogen | cytosol | 2.4.1.18 | k141_69_174 | -
GLDBRAN2: Glycogen debranching enzyme (bglycogen -> glycogen) | Branching glycogen → Glycogen C6H10O5 | cytosol | 2.4.1.18 | k141_69_191 | -

Genes: k141_20_39, k141_69_87, k141_9_8, k141_69_151, k141_83_73, k141_62_45, k141_69_132, k141_9_31, k141_42_2, k141_50_86, k141_69_98, k141_75_3, k141_28_8, k141_69_174, k141_69_191, k141_11_37, k141_37_81, k141_20_23, k141_70_50, k141_70_47, k141_11_19, k141_37_117, k141_69_185, k141_70_48